AGORA2 Streptococcus agalactiae FSL S3 268: Ubiquinone and other terpenoid-quinone biosynthesis
Organism: Streptococcus agalactiae FSL S3 268
18 reactions and 1 gene.

1. Chorismate pyruvate lyase, EC 4.1.3.40
   chorismate -> 4-hydroxybenzoate + Pyruvate  (cytosol)
   MetaNetX MNXR1161

2. Hydroxybenzoate octaprenyltransferase, EC 2.5.1.39
   4-hydroxybenzoate + all-trans-Octaprenyl diphosphate -> 3-Octaprenyl-4-hydroxybenzoate + Diphosphate  (cytosol)
   MetaNetX MNXR55621

3. Octaprenyl-hydroxybenzoate decarboxylase, EC 4.1.1.-
   3-Octaprenyl-4-hydroxybenzoate + H+ -> 2-Octaprenylphenol + CO2  (cytosol)
   MetaNetX MNXR3978

4. 2-Octaprenylphenol hydroxylase (anaerobic)
   2-Octaprenylphenol + 2 ATP + 3 H2O + NAD+ -> 2-Octaprenyl-6-hydroxyphenol + 2 ADP + 3 H+ + NADH + 2 phosphate  (cytosol)
   MetaNetX MNXR3981

5. 2-octaprenyl-6-hydroxyphenol methylase, EC 2.1.1.222, 2.1.1.64
   2-Octaprenyl-6-hydroxyphenol + S-Adenosyl-L-methionine -> 2-Octaprenyl-6-methoxyphenol + S-Adenosyl-L-homocysteine + H+  (cytosol)
   MetaNetX MNXR3953

6. 2-octaprenyl-6-methoxyphenol hydroxylase (anaerobic), EC 1.14.13.-
   2-Octaprenyl-6-methoxyphenol + 2 ATP + 3 H2O + NAD+ -> 2-Octaprenyl-6-methoxy-1,4-benzoquinol + 2 ADP + 3 H+ + NADH + 2 phosphate  (cytosol)

7. 2-Octaprenyl-6-methoxy-benzoquinol methylase, EC 2.1.1.201
   2-Octaprenyl-6-methoxy-1,4-benzoquinol + S-Adenosyl-L-methionine -> 2-Octaprenyl-3-methyl-6-methoxy- 1,4-benzoquinol + S-Adenosyl-L-homocysteine + H+  (cytosol)
   MetaNetX MNXR69584

8. 2-Octaprenyl-3-methyl-6-methoxy-1,4-benzoquinol hydroxylase (anaerobic), EC 1.14.13.-
   2-Octaprenyl-3-methyl-6-methoxy- 1,4-benzoquinol + 2 ATP + 3 H2O + NAD+ -> 2-Octaprenyl-3-methyl-5-hydroxy-6-methoxy-1,4-benzoquinol + 2 ADP + 3 H+ + NADH + 2 phosphate  (cytosol)
   MetaNetX MNXR69587

9. 3-Dimethylubiquinonol 3-methyltransferase, EC 2.1.1.64
   2-Octaprenyl-3-methyl-5-hydroxy-6-methoxy-1,4-benzoquinol + S-Adenosyl-L-methionine -> S-Adenosyl-L-homocysteine + H+ + Ubiquinol-8  (cytosol)
   MetaNetX MNXR1632

10. S-adenosylmethione:2-demthylmenaquinone methyltransferase (menaquinone 7), reversed, EC 2.1.1.163
   S-Adenosyl-L-homocysteine + H+ + Menaquinone 7 -> 2-Demethylmenaquinone 7 + S-Adenosyl-L-methionine  (cytosol)
   MetaNetX MNXR81103

11. 1,4-dihydroxy-2-naphthoate polyprenyltransferase, EC 2.5.1.74
   2-Demethylmenaquinone 7 + CO2 + NADH + Diphosphate -> 1,4-Dihydroxy-2-naphthoate + all-trans-Heptaprenyl diphosphate + NAD+  (cytosol)
   MetaNetX MNXR79883

12. 1,4-dihydroxy-2-naphthoate octaprenyltransferase
   1,4-Dihydroxy-2-naphthoate + all-trans-Octaprenyl diphosphate -> 2-Demethylmenaquinone 8 + CO2 + H+ + Diphosphate  (cytosol)
   Genes: 1154802.3.176.peg

13. S-adenosylmethione:2-demthylmenaquinone methyltransferase (menaquinone 8)
   2-Demethylmenaquinone 8 + S-Adenosyl-L-methionine -> S-Adenosyl-L-homocysteine + H+ + Menaquinone 8  (cytosol)

14. 2 succinyl 6 hydroxy 2 4 cyclohexadiene 1 carboxylate synthase, EC 4.2.99.20, 2.2.1.9
   2-Oxoglutarate + H+ + Isochorismate <-> 2-Succinyl-6-hydroxy-2,4-cyclohexadiene-1-carboxylate + CO2 + Pyruvate  (cytosol)
   MetaNetX MNXR27537

15. O-succinylbenzoate-CoA synthase, EC 4.2.1.-
   2-Succinyl-6-hydroxy-2,4-cyclohexadiene-1-carboxylate -> H2O + o-Succinylbenzoate  (cytosol)
   MetaNetX MNXR4945

16. o-succinylbenzoate-CoA ligase, EC 6.2.1.26
   ATP + CoA + o-Succinylbenzoate -> AMP + Diphosphate + O-Succinylbenzoyl-CoA  (cytosol)
   MetaNetX MNXR4944

17. naphthoate synthase, EC 4.1.3.36
   O-Succinylbenzoyl-CoA -> CoA + 1,4-Dihydroxy-2-naphthoate  (cytosol)
   MetaNetX MNXR3857

18. isochorismate synthase, EC 5.4.99.6
   chorismate <-> Isochorismate  (cytosol)
   MetaNetX MNXR3070